A KEGG organism pathway
Organism: Girardinichthys multiradiatus (darkedged splitfin) (Eukaryotes > Animals > Fishes > other Teleostei) (part 1 of 2)
The steps and any description are KEGG's general ones. This genome's genes are matched to them by orthology.

Reaction sequence 1:
(1) Acetyl-[acyl-carrier protein] + Malonyl-[acyl-carrier protein] => Acetoacetyl-[acp]. Acetyl-[acyl-carrier protein] + Malonyl-[acyl-carrier protein] <=> Acetoacetyl-[acp] + CO2 + Acyl-carrier protein (R04355, EC 2.3.1.179, 2.3.1.85). Catalysed by fatty acid synthase, animal type: fasn (124875110); 3-oxoacyl-[acyl-carrier-protein] synthase II: oxsm (124879801).
(2) Acetoacetyl-[acp] => (3R)-3-Hydroxybutanoyl-[acyl-carrier protein]. (3R)-3-Hydroxybutanoyl-[acyl-carrier protein] + NADP+ <=> Acetoacetyl-[acp] + NADPH + H+ (R04533, EC 2.3.1.85, 1.1.1.-). Catalysed by fatty acid synthase, animal type: fasn; carbonyl reductase 4 / 3-oxoacyl-[acyl-carrier protein] reductase beta subunit: cbr4 (124874092).
(3) (3R)-3-Hydroxybutanoyl-[acyl-carrier protein] => But-2-enoyl-[acyl-carrier protein]. (3R)-3-Hydroxybutanoyl-[acyl-carrier protein] <=> But-2-enoyl-[acyl-carrier protein] + H2O (R04428, EC 2.3.1.85, 4.2.1.-). Catalysed by fatty acid synthase, animal type: fasn; 3-hydroxyacyl-thioester dehydratase, animal type: 124856782.
(4) But-2-enoyl-[acyl-carrier protein] => Butyryl-[acp]. Butyryl-[acp] + NADP+ <=> But-2-enoyl-[acyl-carrier protein] + NADPH + H+ (R04430, EC 2.3.1.85, 1.3.1.-). Catalysed by fatty acid synthase, animal type: fasn; mitochondrial enoyl-[acyl-carrier protein] reductase / trans-2-enoyl-CoA reductase: mecr (124865310).
(5) Butyryl-[acp] + Malonyl-[acyl-carrier protein] => 3-Oxohexanoyl-[acp]. Butyryl-[acp] + Malonyl-[acyl-carrier protein] <=> 3-Oxohexanoyl-[acp] + CO2 + Acyl-carrier protein (R04952, EC 2.3.1.179, 2.3.1.85). Catalysed by fatty acid synthase, animal type: fasn; 3-oxoacyl-[acyl-carrier-protein] synthase II: oxsm.
(6) 3-Oxohexanoyl-[acp] => (3R)-3-Hydroxyhexanoyl-[acyl-carrier protein]. (3R)-3-Hydroxyhexanoyl-[acyl-carrier protein] + NADP+ <=> 3-Oxohexanoyl-[acp] + NADPH + H+ (R04953, EC 2.3.1.85, 1.1.1.-). Catalysed by fatty acid synthase, animal type: fasn; carbonyl reductase 4 / 3-oxoacyl-[acyl-carrier protein] reductase beta subunit: cbr4.
(7) (3R)-3-Hydroxyhexanoyl-[acyl-carrier protein] => trans-Hex-2-enoyl-[acp]. (3R)-3-Hydroxyhexanoyl-[acyl-carrier protein] <=> trans-Hex-2-enoyl-[acp] + H2O (R04954, EC 2.3.1.85, 4.2.1.-). Catalysed by fatty acid synthase, animal type: fasn; 3-hydroxyacyl-thioester dehydratase, animal type: 124856782.
(8) trans-Hex-2-enoyl-[acp] => Hexanoyl-[acp]. Hexanoyl-[acp] + NADP+ <=> trans-Hex-2-enoyl-[acp] + NADPH + H+ (R04956, EC 2.3.1.85, 1.3.1.-). Catalysed by fatty acid synthase, animal type: fasn; mitochondrial enoyl-[acyl-carrier protein] reductase / trans-2-enoyl-CoA reductase: mecr.
(9) Hexanoyl-[acp] + Malonyl-[acyl-carrier protein] => 3-Oxooctanoyl-[acp]. Hexanoyl-[acp] + Malonyl-[acyl-carrier protein] <=> 3-Oxooctanoyl-[acp] + CO2 + Acyl-carrier protein (R04957, EC 2.3.1.179, 2.3.1.85). Catalysed by fatty acid synthase, animal type: fasn; 3-oxoacyl-[acyl-carrier-protein] synthase II: oxsm.
(10) 3-Oxooctanoyl-[acp] => (3R)-3-Hydroxyoctanoyl-[acyl-carrier protein]. (3R)-3-Hydroxyoctanoyl-[acyl-carrier protein] + NADP+ <=> 3-Oxooctanoyl-[acp] + NADPH + H+ (R04536, EC 2.3.1.85, 1.1.1.-). Catalysed by fatty acid synthase, animal type: fasn; carbonyl reductase 4 / 3-oxoacyl-[acyl-carrier protein] reductase beta subunit: cbr4.
(11) (3R)-3-Hydroxyoctanoyl-[acyl-carrier protein] => trans-Oct-2-enoyl-[acp]. (3R)-3-Hydroxyoctanoyl-[acyl-carrier protein] <=> trans-Oct-2-enoyl-[acp] + H2O (R04537, EC 2.3.1.85, 4.2.1.-). Catalysed by fatty acid synthase, animal type: fasn; 3-hydroxyacyl-thioester dehydratase, animal type: 124856782.
(12) trans-Oct-2-enoyl-[acp] => Octanoyl-[acp]. Octanoyl-[acp] + NADP+ <=> trans-Oct-2-enoyl-[acp] + NADPH + H+ (R04959, EC 2.3.1.85, 1.3.1.-). Catalysed by fatty acid synthase, animal type: fasn; mitochondrial enoyl-[acyl-carrier protein] reductase / trans-2-enoyl-CoA reductase: mecr.
(13) Octanoyl-[acp] + Malonyl-[acyl-carrier protein] => 3-Oxodecanoyl-[acp]. Octanoyl-[acp] + Malonyl-[acyl-carrier protein] <=> 3-Oxodecanoyl-[acp] + CO2 + Acyl-carrier protein (R04960, EC 2.3.1.179, 2.3.1.85). Catalysed by fatty acid synthase, animal type: fasn; 3-oxoacyl-[acyl-carrier-protein] synthase II: oxsm.
(14) 3-Oxodecanoyl-[acp] => (3R)-3-Hydroxydecanoyl-[acyl-carrier protein]. (3R)-3-Hydroxydecanoyl-[acyl-carrier protein] + NADP+ <=> 3-Oxodecanoyl-[acp] + NADPH (R04534, EC 2.3.1.85, 1.1.1.-). Catalysed by fatty acid synthase, animal type: fasn; carbonyl reductase 4 / 3-oxoacyl-[acyl-carrier protein] reductase beta subunit: cbr4.
(15) (3R)-3-Hydroxydecanoyl-[acyl-carrier protein] => trans-Dec-2-enoyl-[acp]. (3R)-3-Hydroxydecanoyl-[acyl-carrier protein] <=> trans-Dec-2-enoyl-[acp] + H2O (R04535, EC 2.3.1.85, 4.2.1.-). Catalysed by fatty acid synthase, animal type: fasn; 3-hydroxyacyl-thioester dehydratase, animal type: 124856782.
(16) trans-Dec-2-enoyl-[acp] => Decanoyl-[acp]. Decanoyl-[acp] + NADP+ <=> trans-Dec-2-enoyl-[acp] + NADPH + H+ (R04962, EC 2.3.1.85, 1.3.1.-). Catalysed by fatty acid synthase, animal type: fasn; mitochondrial enoyl-[acyl-carrier protein] reductase / trans-2-enoyl-CoA reductase: mecr.
(17) Decanoyl-[acp] + Malonyl-[acyl-carrier protein] => 3-Oxododecanoyl-[acp]. Decanoyl-[acp] + Malonyl-[acyl-carrier protein] <=> 3-Oxododecanoyl-[acp] + CO2 + Acyl-carrier protein (R04963, EC 2.3.1.179, 2.3.1.85). Catalysed by fatty acid synthase, animal type: fasn; 3-oxoacyl-[acyl-carrier-protein] synthase II: oxsm.
(18) 3-Oxododecanoyl-[acp] => (3R)-3-Hydroxydodecanoyl-[acyl-carrier protein]. (3R)-3-Hydroxydodecanoyl-[acyl-carrier protein] + NADP+ <=> 3-Oxododecanoyl-[acp] + NADPH + H+ (R04964, EC 2.3.1.85, 1.1.1.-). Catalysed by fatty acid synthase, animal type: fasn; carbonyl reductase 4 / 3-oxoacyl-[acyl-carrier protein] reductase beta subunit: cbr4.
(19) (3R)-3-Hydroxydodecanoyl-[acyl-carrier protein] => trans-Dodec-2-enoyl-[acp]. (3R)-3-Hydroxydodecanoyl-[acyl-carrier protein] <=> trans-Dodec-2-enoyl-[acp] + H2O (R04965, EC 2.3.1.85, 4.2.1.-). Catalysed by fatty acid synthase, animal type: fasn; 3-hydroxyacyl-thioester dehydratase, animal type: 124856782.
(20) trans-Dodec-2-enoyl-[acp] => Dodecanoyl-[acyl-carrier protein]. Dodecanoyl-[acyl-carrier protein] + NADP+ <=> trans-Dodec-2-enoyl-[acp] + NADPH + H+ (R04725, EC 2.3.1.85, 1.3.1.-). Catalysed by fatty acid synthase, animal type: fasn; mitochondrial enoyl-[acyl-carrier protein] reductase / trans-2-enoyl-CoA reductase: mecr.
(21) Dodecanoyl-[acyl-carrier protein] + Malonyl-[acyl-carrier protein] => 3-Oxotetradecanoyl-[acp]. Dodecanoyl-[acyl-carrier protein] + Malonyl-[acyl-carrier protein] <=> 3-Oxotetradecanoyl-[acp] + CO2 + Acyl-carrier protein (R04726, EC 2.3.1.179, 2.3.1.85). Catalysed by fatty acid synthase, animal type: fasn; 3-oxoacyl-[acyl-carrier-protein] synthase II: oxsm.
(22) 3-Oxotetradecanoyl-[acp] => (3R)-3-Hydroxytetradecanoyl-[acyl-carrier protein]. (3R)-3-Hydroxytetradecanoyl-[acyl-carrier protein] + NADP+ <=> 3-Oxotetradecanoyl-[acp] + NADPH + H+ (R04566, EC 2.3.1.85, 1.1.1.-). Catalysed by fatty acid synthase, animal type: fasn; carbonyl reductase 4 / 3-oxoacyl-[acyl-carrier protein] reductase beta subunit: cbr4.
(23) (3R)-3-Hydroxytetradecanoyl-[acyl-carrier protein] => trans-Tetradec-2-enoyl-[acp]. (3R)-3-Hydroxytetradecanoyl-[acyl-carrier protein] <=> trans-Tetradec-2-enoyl-[acp] + H2O (R04568, EC 2.3.1.85, 4.2.1.-). Catalysed by fatty acid synthase, animal type: fasn; 3-hydroxyacyl-thioester dehydratase, animal type: 124856782.
(24) trans-Tetradec-2-enoyl-[acp] => Tetradecanoyl-[acp]. Tetradecanoyl-[acp] + NADP+ <=> trans-Tetradec-2-enoyl-[acp] + NADPH + H+ (R04967, EC 2.3.1.85, 1.3.1.-). Catalysed by fatty acid synthase, animal type: fasn; mitochondrial enoyl-[acyl-carrier protein] reductase / trans-2-enoyl-CoA reductase: mecr.
(25) Tetradecanoyl-[acp] + Malonyl-[acyl-carrier protein] => 3-Oxohexadecanoyl-[acp]. Tetradecanoyl-[acp] + Malonyl-[acyl-carrier protein] <=> 3-Oxohexadecanoyl-[acp] + CO2 + Acyl-carrier protein (R04968, EC 2.3.1.179, 2.3.1.85). Catalysed by fatty acid synthase, animal type: fasn; 3-oxoacyl-[acyl-carrier-protein] synthase II: oxsm.
(26) 3-Oxohexadecanoyl-[acp] => (3R)-3-Hydroxypalmitoyl-[acyl-carrier protein]. (3R)-3-Hydroxypalmitoyl-[acyl-carrier protein] + NADP+ <=> 3-Oxohexadecanoyl-[acp] + NADPH + H+ (R04543, EC 2.3.1.85, 1.1.1.-). Catalysed by fatty acid synthase, animal type: fasn; carbonyl reductase 4 / 3-oxoacyl-[acyl-carrier protein] reductase beta subunit: cbr4.
(27) (3R)-3-Hydroxypalmitoyl-[acyl-carrier protein] => trans-Hexadec-2-enoyl-[acp]. (3R)-3-Hydroxypalmitoyl-[acyl-carrier protein] <=> trans-Hexadec-2-enoyl-[acp] + H2O (R04544, EC 2.3.1.85, 4.2.1.-). Catalysed by fatty acid synthase, animal type: fasn; 3-hydroxyacyl-thioester dehydratase, animal type: 124856782.
(28) trans-Hexadec-2-enoyl-[acp] => Hexadecanoyl-[acp]. Hexadecanoyl-[acp] + NADP+ <=> trans-Hexadec-2-enoyl-[acp] + NADPH + H+ (R04970, EC 2.3.1.85, 1.3.1.-). Catalysed by fatty acid synthase, animal type: fasn; mitochondrial enoyl-[acyl-carrier protein] reductase / trans-2-enoyl-CoA reductase: mecr.

Reaction sequence 2:
(1) Palmitoyl-CoA => trans-Hexadec-2-enoyl-CoA. Palmitoyl-CoA + FAD <=> trans-Hexadec-2-enoyl-CoA + FADH2 (R01279, EC 1.3.3.6, 1.3.8.7, 1.3.8.8, 1.3.8.9). Catalysed by acyl-CoA oxidase: acox1 (124868392), acox3 (124881198); acyl-CoA dehydrogenase: acadm (124870493); long-chain-acyl-CoA dehydrogenase: acadl (124861767); very long chain acyl-CoA dehydrogenase: acadvl (124880174).
(2) trans-Hexadec-2-enoyl-CoA <=> (S)-3-Hydroxyhexadecanoyl-CoA. (S)-3-Hydroxyhexadecanoyl-CoA <=> trans-Hexadec-2-enoyl-CoA + H2O (R04738, EC 4.2.1.17). Catalysed by enoyl-CoA hydratase: echs1 (124859334); enoyl-CoA hydratase / 3-hydroxyacyl-CoA dehydrogenase / 3,2-trans-enoyl-CoA isomerase: ehhadh (124871138); enoyl-CoA hydratase / long-chain 3-hydroxyacyl-CoA dehydrogenase: hadhab (124856057).
(3) (S)-3-Hydroxyhexadecanoyl-CoA <=> 3-Oxopalmitoyl-CoA. (S)-3-Hydroxyhexadecanoyl-CoA + NAD+ <=> 3-Oxopalmitoyl-CoA + NADH + H+ (R04737, EC 1.1.1.211, 1.1.1.35). Catalysed by 3-hydroxyacyl-CoA dehydrogenase: hadh (124869019); enoyl-CoA hydratase / 3-hydroxyacyl-CoA dehydrogenase / 3,2-trans-enoyl-CoA isomerase: ehhadh; enoyl-CoA hydratase / long-chain 3-hydroxyacyl-CoA dehydrogenase: hadhab.
(4) 3-Oxopalmitoyl-CoA <=> Tetradecanoyl-CoA + Acetyl-CoA. Tetradecanoyl-CoA + Acetyl-CoA <=> CoA + 3-Oxopalmitoyl-CoA (R03991, EC 2.3.1.16). Catalysed by acetyl-CoA acyltransferase 2: acaa2 (124877320); acetyl-CoA acyltransferase: hadhb (124882541); acetyl-CoA acyltransferase 1: acaa1 (124867977).
(5) Tetradecanoyl-CoA => trans-Tetradec-2-enoyl-CoA. Tetradecanoyl-CoA + FAD <=> trans-Tetradec-2-enoyl-CoA + FADH2 (R03990, EC 1.3.3.6, 1.3.8.7, 1.3.8.8, 1.3.8.9). Catalysed by acyl-CoA oxidase: acox1, acox3; acyl-CoA dehydrogenase: acadm; long-chain-acyl-CoA dehydrogenase: acadl; very long chain acyl-CoA dehydrogenase: acadvl.
(6) trans-Tetradec-2-enoyl-CoA <=> (S)-3-Hydroxytetradecanoyl-CoA. (S)-3-Hydroxytetradecanoyl-CoA <=> trans-Tetradec-2-enoyl-CoA + H2O (R04740, EC 4.2.1.17). Catalysed by enoyl-CoA hydratase: echs1; enoyl-CoA hydratase / 3-hydroxyacyl-CoA dehydrogenase / 3,2-trans-enoyl-CoA isomerase: ehhadh; enoyl-CoA hydratase / long-chain 3-hydroxyacyl-CoA dehydrogenase: hadhab.
(7) (S)-3-Hydroxytetradecanoyl-CoA <=> 3-Oxotetradecanoyl-CoA. (S)-3-Hydroxytetradecanoyl-CoA + NAD+ <=> 3-Oxotetradecanoyl-CoA + NADH (R04739, EC 1.1.1.211, 1.1.1.35). Catalysed by 3-hydroxyacyl-CoA dehydrogenase: hadh; enoyl-CoA hydratase / 3-hydroxyacyl-CoA dehydrogenase / 3,2-trans-enoyl-CoA isomerase: ehhadh; enoyl-CoA hydratase / long-chain 3-hydroxyacyl-CoA dehydrogenase: hadhab.
(8) 3-Oxotetradecanoyl-CoA <=> Lauroyl-CoA + Acetyl-CoA. Lauroyl-CoA + Acetyl-CoA <=> CoA + 3-Oxotetradecanoyl-CoA (R03858, EC 2.3.1.16). Catalysed by acetyl-CoA acyltransferase 2: acaa2; acetyl-CoA acyltransferase: hadhb; acetyl-CoA acyltransferase 1: acaa1.
(9) Lauroyl-CoA => 2-trans-Dodecenoyl-CoA. Lauroyl-CoA + FAD <=> 2-trans-Dodecenoyl-CoA + FADH2 (R03857, EC 1.3.3.6, 1.3.8.7, 1.3.8.8). Catalysed by acyl-CoA oxidase: acox1, acox3; acyl-CoA dehydrogenase: acadm; long-chain-acyl-CoA dehydrogenase: acadl.
(10) 2-trans-Dodecenoyl-CoA <=> (S)-3-Hydroxydodecanoyl-CoA. (S)-3-Hydroxydodecanoyl-CoA <=> 2-trans-Dodecenoyl-CoA + H2O (R04170, EC 4.2.1.17). Catalysed by enoyl-CoA hydratase: echs1; enoyl-CoA hydratase / 3-hydroxyacyl-CoA dehydrogenase / 3,2-trans-enoyl-CoA isomerase: ehhadh; enoyl-CoA hydratase / long-chain 3-hydroxyacyl-CoA dehydrogenase: hadhab.
(11) (S)-3-Hydroxydodecanoyl-CoA <=> 3-Oxododecanoyl-CoA. (S)-3-Hydroxydodecanoyl-CoA + NAD+ <=> 3-Oxododecanoyl-CoA + NADH + H+ (R04741, EC 1.1.1.211, 1.1.1.35). Catalysed by 3-hydroxyacyl-CoA dehydrogenase: hadh; enoyl-CoA hydratase / 3-hydroxyacyl-CoA dehydrogenase / 3,2-trans-enoyl-CoA isomerase: ehhadh; enoyl-CoA hydratase / long-chain 3-hydroxyacyl-CoA dehydrogenase: hadhab.
(12) 3-Oxododecanoyl-CoA <=> Decanoyl-CoA + Acetyl-CoA. Decanoyl-CoA + Acetyl-CoA <=> CoA + 3-Oxododecanoyl-CoA (R04742, EC 2.3.1.16). Catalysed by acetyl-CoA acyltransferase 2: acaa2; acetyl-CoA acyltransferase: hadhb; acetyl-CoA acyltransferase 1: acaa1.
(13) Decanoyl-CoA => trans-Dec-2-enoyl-CoA. Decanoyl-CoA + FAD <=> trans-Dec-2-enoyl-CoA + FADH2 (R04754, EC 1.3.3.6, 1.3.8.7, 1.3.8.8). Catalysed by acyl-CoA oxidase: acox1, acox3; acyl-CoA dehydrogenase: acadm; long-chain-acyl-CoA dehydrogenase: acadl.
(14) trans-Dec-2-enoyl-CoA <=> (S)-Hydroxydecanoyl-CoA. (S)-Hydroxydecanoyl-CoA <=> trans-Dec-2-enoyl-CoA + H2O (R04744, EC 4.2.1.17). Catalysed by enoyl-CoA hydratase: echs1; enoyl-CoA hydratase / 3-hydroxyacyl-CoA dehydrogenase / 3,2-trans-enoyl-CoA isomerase: ehhadh; enoyl-CoA hydratase / long-chain 3-hydroxyacyl-CoA dehydrogenase: hadhab.
(15) (S)-Hydroxydecanoyl-CoA <=> 3-Oxodecanoyl-CoA. (S)-Hydroxydecanoyl-CoA + NAD+ <=> 3-Oxodecanoyl-CoA + NADH + H+ (R04743, EC 1.1.1.211, 1.1.1.35). Catalysed by 3-hydroxyacyl-CoA dehydrogenase: hadh; enoyl-CoA hydratase / 3-hydroxyacyl-CoA dehydrogenase / 3,2-trans-enoyl-CoA isomerase: ehhadh; enoyl-CoA hydratase / long-chain 3-hydroxyacyl-CoA dehydrogenase: hadhab.
(16) 3-Oxodecanoyl-CoA <=> Octanoyl-CoA + Acetyl-CoA. Octanoyl-CoA + Acetyl-CoA <=> CoA + 3-Oxodecanoyl-CoA (R03778, EC 2.3.1.16). Catalysed by acetyl-CoA acyltransferase 2: acaa2; acetyl-CoA acyltransferase: hadhb; acetyl-CoA acyltransferase 1: acaa1.
(17) Octanoyl-CoA => trans-Oct-2-enoyl-CoA. Octanoyl-CoA + FAD <=> trans-Oct-2-enoyl-CoA + FADH2 (R03777, EC 1.3.3.6, 1.3.8.7, 1.3.8.8). Catalysed by acyl-CoA oxidase: acox1, acox3; acyl-CoA dehydrogenase: acadm; long-chain-acyl-CoA dehydrogenase: acadl.
(18) trans-Oct-2-enoyl-CoA <=> (S)-3-Hydroxyoctanoyl-CoA. (S)-3-Hydroxyoctanoyl-CoA <=> trans-Oct-2-enoyl-CoA + H2O (R04746, EC 4.2.1.17). Catalysed by enoyl-CoA hydratase: echs1; enoyl-CoA hydratase / 3-hydroxyacyl-CoA dehydrogenase / 3,2-trans-enoyl-CoA isomerase: ehhadh; enoyl-CoA hydratase / long-chain 3-hydroxyacyl-CoA dehydrogenase: hadhab.
(19) (S)-3-Hydroxyoctanoyl-CoA <=> 3-Oxooctanoyl-CoA. (S)-3-Hydroxyoctanoyl-CoA + NAD+ <=> 3-Oxooctanoyl-CoA + NADH + H+ (R04745, EC 1.1.1.211, 1.1.1.35). Catalysed by 3-hydroxyacyl-CoA dehydrogenase: hadh; enoyl-CoA hydratase / 3-hydroxyacyl-CoA dehydrogenase / 3,2-trans-enoyl-CoA isomerase: ehhadh; enoyl-CoA hydratase / long-chain 3-hydroxyacyl-CoA dehydrogenase: hadhab.
(20) 3-Oxooctanoyl-CoA <=> Hexanoyl-CoA + Acetyl-CoA. Hexanoyl-CoA + Acetyl-CoA <=> CoA + 3-Oxooctanoyl-CoA (R04747, EC 2.3.1.16). Catalysed by acetyl-CoA acyltransferase 2: acaa2; acetyl-CoA acyltransferase: hadhb; acetyl-CoA acyltransferase 1: acaa1.
(21) Hexanoyl-CoA => trans-Hex-2-enoyl-CoA. Hexanoyl-CoA + FAD <=> trans-Hex-2-enoyl-CoA + FADH2 (R04751, EC 1.3.3.6, 1.3.8.1, 1.3.8.5, 1.3.8.7, 1.3.8.8). Catalysed by acyl-CoA oxidase: acox1, acox3; butyryl-CoA dehydrogenase: acads (124872615); acyl-CoA dehydrogenase: acadm; long-chain-acyl-CoA dehydrogenase: acadl; short-chain 2-methylacyl-CoA dehydrogenase: acadsb (124874815).
(22) trans-Hex-2-enoyl-CoA <=> (S)-Hydroxyhexanoyl-CoA. (S)-Hydroxyhexanoyl-CoA <=> trans-Hex-2-enoyl-CoA + H2O (R04749, EC 4.2.1.17). Catalysed by enoyl-CoA hydratase: echs1; enoyl-CoA hydratase / 3-hydroxyacyl-CoA dehydrogenase / 3,2-trans-enoyl-CoA isomerase: ehhadh; enoyl-CoA hydratase / long-chain 3-hydroxyacyl-CoA dehydrogenase: hadhab.
(23) (S)-Hydroxyhexanoyl-CoA <=> 3-Oxohexanoyl-CoA. (S)-Hydroxyhexanoyl-CoA + NAD+ <=> 3-Oxohexanoyl-CoA + NADH + H+ (R04748, EC 1.1.1.211, 1.1.1.35). Catalysed by 3-hydroxyacyl-CoA dehydrogenase: hadh; enoyl-CoA hydratase / 3-hydroxyacyl-CoA dehydrogenase / 3,2-trans-enoyl-CoA isomerase: ehhadh; enoyl-CoA hydratase / long-chain 3-hydroxyacyl-CoA dehydrogenase: hadhab.

Name of this pathway: Fatty acid metabolism - Girardinichthys multiradiatus (darkedged splitfin)
KEGG pathway gmu01212
Class: Pathway map
